NP_bin_67_pep (JianfengLiu1/Biohydrogen_GEMs_iMeta): Anaplerotic Reactions
Organism: an organism or community that the file does not name
5 reactions and 3 genes.
The model file names no subsystems; reactions are grouped by the subsystem or pathway that their identifiers have in BiGG, VMH, KEGG or MetaCyc, so a group may be only a fragment of its pathway.

1. Malic enzyme (NAD), EC 1.1.1.38, 1.1.1.39
   L-Malate + NAD+ → CO2 + NADH + Pyruvate  (cytosol)
   Genes: NP_bin_67_GM001138
   Rhea 12653, 12654; KEGG R00214; MetaNetX MNXR101446

2. Malic enzyme (NADP), EC 1.1.1.40
   L-Malate + NADP+ → CO2 + NADPH + Pyruvate  (cytosol)
   Genes: NP_bin_67_GM001138
   Rhea 18253, 18254; KEGG R00216; MetaNetX MNXR101443

3. Inorganic diphosphatase, EC 3.6.1.1
   H2O + Diphosphate → H+ + 2 Phosphate  (cytosol)
   Genes: NP_bin_67_GM001361
   Rhea 24576, 24577; KEGG R00004; MetaNetX MNXR100808

4. Inorganic triphosphatase, EC 3.6.1.25
   H2O + Inorganic triphosphate → H+ + Phosphate + Diphosphate  (cytosol)
   Genes: NP_bin_67_GM001361
   Rhea 14157, 14158; KEGG R00138; MetaNetX MNXR103069

5. Phosphoenolpyruvate carboxykinase, EC 4.1.1.49
   ATP + Oxaloacetate → ADP + CO2 + Phosphoenolpyruvate  (cytosol)
   Genes: NP_bin_67_GM001139
   Rhea 18617, 18618; KEGG R00341; MetaNetX MNXR103099

Genes: NP_bin_67_GM001138, NP_bin_67_GM001361, NP_bin_67_GM001139